One subsystem of AUG15_reduced_model_CF_ZeLa_P6_Bio144 (LewisLabUCSD/iCHO3K), a genome-scale metabolic model of an organism or community that the file does not name: 35 reactions and 45 genes.

- d-galactosyl-n-acylsphingosine + 3'-phosphoadenosine 5'-phosphosulfate; (2r,3s,4r,5r)-5-(6-amino-9h-purin-9-yl)-4-hydroxy-2-({[(sulfonatooxy)phosphinato]oxy}methyl)oxolan-3-yl phosphate => proton + sulfatide galactocerebroside + adenosine 3',5'-bismonophosphate in the lysosome. Galactosylceramide Sulfotransferase, encoded by Gal3st1.
- h2o + d-galactosyl-n-acylsphingosine => d-glucose + n-acylsphingosine in the lysosome. Galactosylceramidase, encoded by Galc.
- cmp-n-acetylneuraminate + gibberellin a1(1-) => proton + cmp c9h12n3o8p + gm1b in the cytosol. Beta-Galactoside Alpha-2, 3-Sialyltransferase, encoded by LOC113830741 or St3gal4 or St3gal2.
- cmp-n-acetylneuraminate + gm1b => proton + cmp c9h12n3o8p + n-acetylneuraminosyl-d-galactosyl-n-acetyl-d-galactosaminyl-(n-acetylneuraminosyl)-d-galactosyl-d-glucosylceramide dianion in the cytosol. HMR 0823, encoded by St6galnac5 or St6galnac4 or St6galnac6 or St6galnac3.
- h2o + gibberellin a1(1-) => d-galactose + gibberellin a2 in the cytosol. Beta-Galactosidase, encoded by Lct or Glb1l or Glb1.
- h2o + gibberellin a2 => n-acetyl-d-galactosamine + galactosyl glucosyl ceramide in the cytosol. Beta-N-Acetylhexosaminidase, encoded by (LOC100756663 or LOC100756951 or LOC100766960) and Hexd and Hexa.
- cmp-n-acetylneuraminate + galactosyl glucosyl ceramide => proton + cmp c9h12n3o8p + alpha-n-acetylneuraminosyl-(2->3)-beta-d-galactosyl-(1->4)-beta-d-glucosylceramide(1-); gm3 in the cytosol. Lactosylceramide Alpha-2, 3-Sialyltransferase, encoded by St3gal5.
- h2o + alpha-n-acetylneuraminosyl-(2->3)-beta-d-galactosyl-(1->4)-beta-d-glucosylceramide(1-); gm3 => n-acetylneuraminate + galactosyl glucosyl ceramide in the cytosol. Exo-Alpha-Sialidase, encoded by Neu2 or Neu3 or Neu4 or Neu1.
- udp-n-acetyl-d-glucosamine + galactosyl glucosyl ceramide => proton + udp c9h11n2o12p2 + lactotriaosylceramide in the cytosol. Lactosylceramide 1, 3-N-Acetyl-Beta-D-Glucosaminyltransferase, encoded by B3gnt5.
- udpgalactose + lactotriaosylceramide => proton + udp c9h11n2o12p2 + paragloboside in the cytosol. HMR 0875, encoded by B4galt1 or B4galt2 or B4galt4 or B4galt3.
- udp-n-acetyl-d-glucosamine + paragloboside => proton + udp c9h11n2o12p2 + nlc5cer in the cytosol. N-Acetyllactosaminide Beta-1, 3-N-Acetylglucosaminyltransferase, encoded by B3gnt2 or B4gat1 or B3gnt4 or B3gnt3.
- udpgalactose + nlc5cer => proton + udp c9h11n2o12p2 + nLc6Cer in the cytosol. HMR 0890, encoded by B4galt1 or B4galt2 or B4galt4 or B4galt3.
- gdp-l-fucose + nLc6Cer => proton + gdp c10h12n5o11p2 + vi2fuc-nlc6 in the cytosol. HMR_0898, encoded by Fut1 or LOC113836307.
- udpgalactose + vi2fuc-nlc6 => proton + udp c9h11n2o12p2 + (gal)4 (glc)1 (glcnac)2 (lfuc)1 (cer)1 (14) in the cytosol. Fucosylgalactoside 3-Alpha-Galactosyltransferase, encoded by Abo or Abo.
- udp-n-acetyl-d-galactosamine + alpha-n-acetylneuraminosyl-(2->3)-beta-d-galactosyl-(1->4)-beta-d-glucosylceramide(1-); gm3 => proton + udp c9h11n2o12p2 + n-acetyl-beta-d-galactosaminyl-(1->4)-[alpha-n-acetylneuraminosyl-(2->3)]-beta-d-galactosyl-beta-d-glucosyl-(1<->1)-ceramide anion in the cytosol. (N-Acetylneuraminyl)-Galactosylglucosylceramide N-Acetylgalactosaminyltransferase, encoded by B4galnt1.
- h2o + n-acetyl-beta-d-galactosaminyl-(1->4)-[alpha-n-acetylneuraminosyl-(2->3)]-beta-d-galactosyl-beta-d-glucosyl-(1<->1)-ceramide anion => n-acetyl-d-galactosamine + alpha-n-acetylneuraminosyl-(2->3)-beta-d-galactosyl-(1->4)-beta-d-glucosylceramide(1-); gm3 in the cytosol. Beta-N-Acetylhexosaminidase, encoded by LOC100756663 or LOC100756951 or LOC100766960 or Hexd or Hexa.
- cmp-n-acetylneuraminate + n-acetyl-beta-d-galactosaminyl-(1->4)-[alpha-n-acetylneuraminosyl-(2->3)]-beta-d-galactosyl-beta-d-glucosyl-(1<->1)-ceramide anion => proton + cmp c9h12n3o8p + gd2 in the cytosol. Alpha-N-Acetylneuraminate Alpha-2, 8-Sialyltransferase, encoded by St8sia1.
- udpgalactose + gd2 => proton + udp c9h11n2o12p2 + gd1b in the cytosol. Ganglioside Galactosyltransferase, encoded by B3galt4 or B3galt4.
- cmp-n-acetylneuraminate + gd1b => proton + cmp c9h12n3o8p + gt1b in the cytosol. Beta-Galactoside Alpha-2, 3-Sialyltransferase, encoded by LOC113830741 or St3gal4 or St3gal2.
- cmp-n-acetylneuraminate + gt1b => proton + cmp c9h12n3o8p + gq1b in the cytosol. HMR 0846, encoded by St8sia5.
- h2o + gq1b => n-acetylneuraminate + gt1b in the cytosol. Exo-Alpha-Sialidase, encoded by Neu2 or Neu3 or Neu1.
- cmp-n-acetylneuraminate + gibberellin a2 => proton + cmp c9h12n3o8p + n-acetyl-beta-d-galactosaminyl-(1->4)-[alpha-n-acetylneuraminosyl-(2->3)]-beta-d-galactosyl-beta-d-glucosyl-(1<->1)-ceramide anion in the cytosol. Lactosylceramide Alpha-2, 3-Sialyltransferase, encoded by LOC113836690 or St3gal5.
- cmp-n-acetylneuraminate + gibberellin a1(1-) => proton + cmp c9h12n3o8p + ganglioside gm1 in the cytosol. Lactosylceramide Alpha-2, 3-Sialyltransferase, encoded by St3gal5.
- h2o + ganglioside gm1 => d-galactose + n-acetyl-beta-d-galactosaminyl-(1->4)-[alpha-n-acetylneuraminosyl-(2->3)]-beta-d-galactosyl-beta-d-glucosyl-(1<->1)-ceramide anion in the cytosol. Beta-Galactosidase, encoded by Lct or Glb1l or Glb1.
- cmp-n-acetylneuraminate + ganglioside gm1 => proton + cmp c9h12n3o8p + n-acetylneuraminosyl-d-galactosyl-n-acetyl-d-galactosaminyl-(n-acetylneuraminosyl)-d-galactosyl-d-glucosylceramide dianion in the cytosol. Beta-Galactoside Alpha-2, 3-Sialyltransferase, encoded by LOC113830741 or St3gal4 or St3gal2.
- udpgalactose + n-acylsphingosine => proton + udp c9h11n2o12p2 + d-galactosyl-n-acylsphingosine in the Golgi apparatus. RE2677, encoded by LOC100757466.
- h2o + trihexosyl ceramide => d-galactose + galactosyl glucosyl ceramide in the cytosol. Alpha-Galactosidase, encoded by Gla.
- trihexosyl ceramide + udp-n-acetyl-d-galactosamine => proton + udp c9h11n2o12p2 + globoside in the cytosol. Globotriaosylceramide 3-Beta-N-Acetylgalactosaminyltransferase, encoded by B3galnt1.
- h2o + globoside => n-acetyl-d-galactosamine + trihexosyl ceramide in the cytosol. Beta-N-Acetylhexosaminidase, encoded by LOC100756663 or LOC100756951 or LOC100766960 or Hexd or Hexa.
- globoside + udp-n-acetyl-d-galactosamine => proton + udp c9h11n2o12p2 + n-acetyl-d-galactosaminyl-n-acetyl-d-galactosaminyl-1,3-d-galactosyl-1,4-d-galactosyl-1,4-d-glucosylceramide in the cytosol. Globoside Alpha-N-Acetylgalactosaminyltransferase, encoded by Gbgt1.
- h2o + n-acetyl-d-galactosaminyl-n-acetyl-d-galactosaminyl-1,3-d-galactosyl-1,4-d-galactosyl-1,4-d-glucosylceramide => n-acetyl-d-galactosamine + globoside in the cytosol. Alpha-N-Acetylgalactosaminidase, encoded by Naga.
- udp-n-acetyl-d-galactosamine + trihexosyl ceramide => proton + udp c9h11n2o12p2 + globoside in the lysosome. Globotriaosylceramide 3-Beta-N-Acetylgalactosaminyltransferase, encoded by B3galnt1.
- h2o + globoside => n-acetyl-d-galactosamine + trihexosyl ceramide in the lysosome. Beta-N-Acetylhexosaminidase, encoded by LOC100756663 or LOC100756951 or LOC100766960 or Hexd or Hexa.
- gm2a + n-acetyl-beta-d-galactosaminyl-(1->4)-[alpha-n-acetylneuraminosyl-(2->3)]-beta-d-galactosyl-beta-d-glucosyl-(1<->1)-ceramide anion => gm2a:gm2-ganglioside in the lysosome. HMR 0835, encoded by Gm2a.
- h2o + gm2a:gm2-ganglioside => gm2a + n-acetyl-d-galactosamine + alpha-n-acetylneuraminosyl-(2->3)-beta-d-galactosyl-(1->4)-beta-d-glucosylceramide(1-); gm3 in the lysosome. Beta-N-Acetylhexosaminidase, encoded by LOC100756663 or LOC100756951 or LOC100766960 or Hexd or Hexa.

Subsystem: GLYCOSPHINGOLIPID METABOLISM